AGORA2 Pseudomonas aeruginosa 213BR: Aminobenzoate degradation
Organism: Pseudomonas aeruginosa 213BR
10 reactions and 18 genes.
Reactions are grouped by the subsystem they have in other AGORA2 strains.

reaction | equation | compartment | EC | gene rule | PMID
4 hydroxybenzoate carboxy lyase phenol forming | 4-hydroxybenzoate + proton <=> Carbon dioxide + Phenol | cytoplasm | - | IAK_RS0128220 | -
Aryl dialkyl phosphate hydrolase | Aryl dialkyl phosphate + Water <=> Dialkyl phosphate + proton + Phenol | cytoplasm | - | IAK_RS0107040 or WP_003100114.1 | -
4-Nitrophenyl phosphate phosphohydrolase | 4-nitrophenyl phosphate(2-) + Water => proton + hydrogenphosphate + 4-Hydroxynitrobenzene, p-Nitrophenol | cytoplasm | 3.1.3.1, 3.1.3.2, 3.1.3.41 | WP_003112133.1 or IAK_RS0119130 or WP_003104245.1 or WP_019726670.1 | -
ATP:anthranilate N-adenylyltransferase | anthranilate + ATP <=> N-Adenylylanthranilate + Diphosphate | cytoplasm | - | IAK_RS0120890 | -
4-aminobenzoate,NADPH:oxygen oxidoreductase (1-hydroxylating, decarboxylating) | 4-Aminobenzoate + 2 proton + Nicotinamide adenine dinucleotide phosphate - reduced + O2 => 4-Aminophenol + Carbon dioxide + Water + Nicotinamide adenine dinucleotide phosphate | cytoplasm | - | IAK_RS0123085 or IAK_RS0112185 | -
4-aminobenzoate,NADH:oxygen oxidoreductase (1-hydroxylating, decarboxylating) | 4-Aminobenzoate + 2 proton + Nicotinamide adenine dinucleotide - reduced + O2 => 4-Aminophenol + Carbon dioxide + Water + Nicotinamide adenine dinucleotide | cytoplasm | - | IAK_RS0112185 or IAK_RS0123085 | -
Acylamide aminohydrolase | Benzamide + Water => benzoate + Ammonium | cytoplasm | 3.5.1.4 | IAK_RS0120590 or IAK_RS0121605 or IAK_RS0119495 | -
Digallate acylhydrolase | Digallate + Water <=> 2 Gallate + proton | cytoplasm | - | WP_019725706.1 or WP_003105224.1 or WP_003119699.1 | -
Dihydrophloroglucinol hydrolase | Dihydrophloroglucinol + Water <=> 3-Hydroxy-5-oxohexanoate + proton | cytoplasm | - | IAK_RS0117075 | -
Mandelonitrile benzaldehyde-lyase | Benzaldehyde cyanohydrin <=> Benzaldehyde + hydrogen cyanide | cytoplasm | - | WP_003119711.1 | -

Genes: IAK_RS0128220, WP_003112133.1, IAK_RS0119130, WP_003104245.1, WP_019726670.1, IAK_RS0120890, IAK_RS0123085, IAK_RS0112185, IAK_RS0107040, WP_003100114.1, IAK_RS0120590, IAK_RS0121605, IAK_RS0119495, WP_019725706.1, WP_003105224.1, WP_003119699.1, IAK_RS0117075, WP_003119711.1